One subsystem of AGORA2 Escherichia coli FRIK1985, a genome-scale metabolic model of Escherichia coli FRIK1985, version 2.01: 12 reactions and 21 genes.

reaction | equation | compartment | EC | gene rule | PMID
S-Alkyl-L-cysteine S-oxide alkyl-sulfenate-lyase | S-Alkyl-L-cysteine S-oxide <=> 2-aminoacrylic acid + Alkyl sulfenate | cytosol | - | WP_001302355.1 or ECFRIK1985_RS22215 | -
thiol-containing-reductant:hydroperoxide oxidoreductase | 2 Aryl thiol + Hydroperoxide <=> H2O + alcohol + Oxidized thiol-containing reductant (R-S-S-R) | cytosol | - | WP_001068682.1 or WP_000152320.1 | -
S-Methyl-3-phospho-1-thio-D-glycerate phosphohydrolase | H2O + S-Methyl-3-phospho-1-thio-D-glycerate <=> H+ + S-Methyl-1-thio-D-glycerate + phosphate | cytosol | - | WP_000032691.1 or ECFRIK1985_RS24015 | -
Sulfoacetaldehyde acetyltransferase | phosphate + Sulfoacetaldehyde => Acetyl phosphate + H+ + Sulfite | cytosol | 2.3.3.15 | WP_001285914.1 or ECFRIK1985_RS03270 | -
sulfite reductase (NADPH2) | 5 H+ + 3 NADPH + Sulfite => 3 H2O + Hydrogen sulfide + 3 NADP+ | cytosol | 1.8.1.2 | 1005476.3.3662_14.peg or 1005476.3.3663_15.peg | -
Thiosulfate thiol sulfurtransferase | 2 Reduced glutathione + thiosulfate(2-) <=> Oxidized glutathione + Hydrogen sulfide + Sulfite | cytosol | - | WP_000144581.1 | -
Thiosulfate Sulfurtransferase | hydrogen cyanide + thiosulfate(2-) <=> H+ + Sulfite + thiocyanate | cytosol | 2.8.1.1 | ECFRIK1985_RS24225 | -
Sulfate adenyltransferase | ATP + GTP + H2O + sulfate => 5-adenylyl sulfate(2-) + GDP + phosphate + Diphosphate | cytosol | 2.7.7.4 | (WP_000372111.1 or ECFRIK1985_RS20695) and ECFRIK1985_RS20690 | -
Taurine dioxygenase | 2-Oxoglutarate + O2 + Taurine => Aminoacetaldehyde + CO2 + H+ + Sulfite + Succinate | cytosol | 1.14.11.17 | ECFRIK1985_RS03450 | -
FMN-dependent monooxygenase taurine | Reduced FMN + O2 + Taurine => Aminoacetaldehyde + FMN + H2O + H+ + Sulfite | cytosol | - | WP_000055981.1 or ECFRIK1985_RS06810 | -
AMP,sulfite:thioredoxin-disulfide oxidoreductase(adenosine-5-phosphosulfate-forming) | H2O + Phosphoadenosine phosphosulfate + Reduced thioredoxin => AMP + 2 H+ + phosphate + Sulfite + Oxidized thioredoxin | cytosol | 1.8.4.10 | unknown gene and ECFRIK1985_RS20750 | -
Thioredoxin reductase (EC 1.8.1.9) | H+ + NADPH + Oxidized thioredoxin <=> NADP+ + Reduced thioredoxin | cytosol | 1.8.1.9 | WP_000537418.1 or ECFRIK1985_RS06580 | -

Subsystem: Sulfur metabolism